Valine, leucine and isoleucine degradation in Rhodotorula toruloides NP11 (part 1 of 2)
Subsystem of Rhodosporidium toruloides-GEM_v1.3.0 (SysBioChalmers/MESBcourse), a genome-scale metabolic model of Rhodotorula toruloides NP11. It holds 116 reactions and 25 genes.
The model file names no subsystems; reactions are grouped by the subsystem or pathway that their identifiers have in BiGG, VMH, KEGG or MetaCyc, so a group may be only a fragment of its pathway.

1. 2-oxo-4-methyl-3-carboxypentanoate decarboxylation, EC 2.6.1.42
   0.00935725 prot_M7WE11 + (2S)-2-isopropyl-3-oxosuccinate + H+ => 4-methyl-2-oxopentanoate + CO2  (cytoplasm)
   Genes: RHTO_05760
   Rhea 25078; KEGG R01652; MetaNetX MNXR102180
   Note: Included by getModelFromHomology

2. leucine transaminase (reversible), EC 2.6.1.42
   0.0107587 prot_M7WE11 + 4-methyl-2-oxopentanoate + L-glutamate => 2-oxoglutarate + L-leucine  (cytoplasm)
   Genes: RHTO_05760
   Rhea 18321; KEGG R01090; MetaNetX MNXR96229
   Note: Included by getModelFromHomology

3. 4-aminobutyrate transaminase, EC 2.6.1.19
   0.339182 prot_M7XPG3 + 2-oxoglutarate + gamma-aminobutyrate => L-glutamate + succinic semialdehyde  (cytoplasm)
   Genes: RHTO_00202
   Rhea 23352; KEGG R01648; MetaNetX MNXR95186
   Note: Included by getModelFromHomology

4. isoleucine transaminase (reversible), EC 2.6.1.42
   0.0107587 prot_M7WE11 + (S)-3-methyl-2-oxopentanoate + L-glutamate => 2-oxoglutarate + L-isoleucine  (cytoplasm)
   Genes: RHTO_05760
   Rhea 24801; KEGG R02199; MetaNetX MNXR96228
   Note: Included by getModelFromHomology

5. isoleucine transaminase, EC 2.6.1.42
   0.0107587 prot_M7WE11 + 2-oxoglutarate + L-isoleucine => (S)-3-methyl-2-oxopentanoate + L-glutamate  (cytoplasm)
   Genes: RHTO_05760
   Rhea 24801; KEGG R02199; MetaNetX MNXR96228
   Note: Included by getModelFromHomology

6. valine transaminase (reversible), EC 2.6.1.42
   0.0107587 prot_M7WE11 + 3-methyl-2-oxobutanoate + L-glutamate => 2-oxoglutarate + L-valine  (cytoplasm)
   Genes: RHTO_05760
   Rhea 24813; KEGG R01214; MetaNetX MNXR96230
   Note: Included by getModelFromHomology

7. leucine transaminase, EC 2.6.1.42
   0.0128792 prot_M7WE11 + 2-oxoglutarate + L-leucine => 4-methyl-2-oxopentanoate + L-glutamate  (cytoplasm)
   Genes: RHTO_05760
   Rhea 18321; KEGG R01090; MetaNetX MNXR96229
   Note: Included by getModelFromHomology

8. valine transaminase, EC 2.6.1.42
   0.00935725 prot_M7WE11 + 2-oxoglutarate + L-valine => 3-methyl-2-oxobutanoate + L-glutamate  (cytoplasm)
   Genes: RHTO_05760
   Rhea 24813; KEGG R01214; MetaNetX MNXR96230
   Note: Included by getModelFromHomology

9. 2-oxo-4-methyl-3-carboxypentanoate decarboxylation, EC 2.6.1.42
   0.0106978 prot_M7WQ90 [cytoplasm] + (2S)-2-isopropyl-3-oxosuccinate [mitochondrion] + H+ [mitochondrion] => 4-methyl-2-oxopentanoate [mitochondrion] + CO2 [mitochondrion]
   Genes: RHTO_08045
   Rhea 25078; KEGG R01652; MetaNetX MNXR102180
   Note: Included by getModelFromHomology

10. leucine transaminase (reversible), EC 2.6.1.42
   0.0123 prot_M7WQ90 [cytoplasm] + 4-methyl-2-oxopentanoate [mitochondrion] + L-glutamate [mitochondrion] => 2-oxoglutarate [mitochondrion] + L-leucine [mitochondrion]
   Genes: RHTO_08045
   Rhea 18321; KEGG R01090; MetaNetX MNXR96229
   Note: Included by getModelFromHomology

11. isoleucine transaminase, EC 2.6.1.42
   0.0123 prot_M7WQ90 [cytoplasm] + 2-oxoglutarate [mitochondrion] + L-isoleucine [mitochondrion] => (S)-3-methyl-2-oxopentanoate [mitochondrion] + L-glutamate [mitochondrion]
   Genes: RHTO_08045
   Rhea 24801; KEGG R02199; MetaNetX MNXR96228
   Note: Included by getModelFromHomology

12. isoleucine transaminase (reversible), EC 2.6.1.42
   0.0123 prot_M7WQ90 [cytoplasm] + (S)-3-methyl-2-oxopentanoate [mitochondrion] + L-glutamate [mitochondrion] => 2-oxoglutarate [mitochondrion] + L-isoleucine [mitochondrion]
   Genes: RHTO_08045
   Rhea 24801; KEGG R02199; MetaNetX MNXR96228
   Note: Included by getModelFromHomology

13. leucine transaminase, EC 2.6.1.42
   0.0147244 prot_M7WQ90 [cytoplasm] + 2-oxoglutarate [mitochondrion] + L-leucine [mitochondrion] => 4-methyl-2-oxopentanoate [mitochondrion] + L-glutamate [mitochondrion]
   Genes: RHTO_08045
   Rhea 18321; KEGG R01090; MetaNetX MNXR96229
   Note: Included by getModelFromHomology

14. valine transaminase, mitochondiral (reversible), EC 2.6.1.42
   0.0123 prot_M7WQ90 [cytoplasm] + 3-methyl-2-oxobutanoate [mitochondrion] + L-glutamate [mitochondrion] => 2-oxoglutarate [mitochondrion] + L-valine [mitochondrion]
   Genes: RHTO_08045
   Rhea 24813; KEGG R01214; MetaNetX MNXR96230
   Note: Included by getModelFromHomology

15. oxoglutarate dehydrogenase (lipoamide), EC 1.2.4.2, 1.8.1.4, 2.3.1.61
   0.0218152 prot_M7WKF8 [cytoplasm] + 0.0224589 prot_M7WR40 [cytoplasm] + 0.0490502 prot_M7XGI7 [cytoplasm] + 2-oxoglutarate [mitochondrion] + H+ [mitochondrion] + lipoamide [mitochondrion] => CO2 [mitochondrion] + S(8)-succinyldihydrolipoamide [mitochondrion]
   Genes: RHTO_02312 and RHTO_07893 and RHTO_07860
   MetaNetX MNXR95657
   Note: Included by getModelFromHomology

16. oxoglutarate dehydrogenase (dihydrolipoamide S-succinyltransferase), EC 1.2.4.2, 1.8.1.4, 2.3.1.61
   0.153208 prot_M7WKF8 [cytoplasm] + 0.157729 prot_M7WR40 [cytoplasm] + 0.344479 prot_M7XGI7 [cytoplasm] + CoA [mitochondrion] + S(8)-succinyldihydrolipoamide [mitochondrion] => dihydrolipoamide [mitochondrion] + succinyl-CoA [mitochondrion]
   Genes: RHTO_02312 and RHTO_07893 and RHTO_07860
   MetaNetX MNXR95656
   Note: Included by getModelFromHomology

17. glycine-cleavage complex (lipoamide), EC 1.2.4.2, 1.4.4.2, 1.8.1.4, 2.1.2.10, 2.3.1.61
   0.0157487 prot_M7WKF8 [cytoplasm] + 0.0331856 prot_M7WPA9 [cytoplasm] + 0.0162134 prot_M7WR40 [cytoplasm] + dihydrolipoamide [mitochondrion] + NAD [mitochondrion] => H+ [mitochondrion] + lipoamide [mitochondrion] + NADH [mitochondrion]
   Genes: RHTO_02312 and RHTO_07893 and RHTO_04225
   Rhea 33059; KEGG R01698; MetaNetX MNXR100066
   Note: Included by getModelFromHomology

18. glycine-cleavage complex (lipoamide), EC 1.4.4.2, 1.8.1.4, 2.1.2.10
   0.0224589 prot_M7WR40 [cytoplasm] + 0.0500257 prot_M7X0P4 [cytoplasm] + 0.00749315 prot_M7X413 [cytoplasm] + 0.019557 prot_M7XCY6 [cytoplasm] + H+ [mitochondrion] + L-glycine [mitochondrion] + lipoamide [mitochondrion] => CO2 [mitochondrion] + S(8)-aminomethyldihydrolipoamide [mitochondrion]
   Genes: RHTO_02808 and RHTO_01709 and RHTO_07893 and RHTO_06925
   MetaNetX MNXR100065
   Note: Included by getModelFromHomology

19. glycine-cleavage system (lipoamide), EC 1.4.4.2, 1.8.1.4, 2.1.2.10
   0.0162134 prot_M7WR40 [cytoplasm] + 0.0361142 prot_M7X0P4 [cytoplasm] + 0.00540941 prot_M7X413 [cytoplasm] + 0.0141185 prot_M7XCY6 [cytoplasm] + S(8)-aminomethyldihydrolipoamide [mitochondrion] + THF [mitochondrion] => 5,10-methylenetetrahydrofolate [mitochondrion] + ammonium [mitochondrion] + dihydrolipoamide [mitochondrion]
   Genes: RHTO_02808 and RHTO_01709 and RHTO_07893 and RHTO_06925
   MetaNetX MNXR100064
   Note: Included by getModelFromHomology

20. glycine-cleavage complex (lipoamide), EC 1.2.4.2, 1.4.4.2, 1.8.1.4, 2.1.2.10, 2.3.1.61
   0.0157487 prot_M7WKF8 [cytoplasm] + 0.0162134 prot_M7WR40 [cytoplasm] + 0.03541 prot_M7XGI7 [cytoplasm] + dihydrolipoamide [mitochondrion] + NAD [mitochondrion] => H+ [mitochondrion] + lipoamide [mitochondrion] + NADH [mitochondrion]
   Genes: RHTO_02312 and RHTO_07893 and RHTO_07860
   Rhea 33059; KEGG R01698; MetaNetX MNXR100066
   Note: Included by getModelFromHomology

21. glycine-cleavage complex (lipoamide), EC 1.2.4.2, 1.4.4.2, 1.8.1.4, 2.1.2.10, 2.3.1.61
   0.0162134 prot_M7WR40 [cytoplasm] + 0.0361142 prot_M7X0P4 [cytoplasm] + 0.00540941 prot_M7X413 [cytoplasm] + 0.0141185 prot_M7XCY6 [cytoplasm] + dihydrolipoamide [mitochondrion] + NAD [mitochondrion] => H+ [mitochondrion] + lipoamide [mitochondrion] + NADH [mitochondrion]
   Genes: RHTO_02808 and RHTO_01709 and RHTO_07893 and RHTO_06925
   Rhea 33059; KEGG R01698; MetaNetX MNXR100066
   Note: Included by getModelFromHomology

22. glycine-cleavage complex (lipoamide), EC 1.2.4.2, 1.4.4.2, 1.8.1.4, 2.1.2.10, 2.3.1.61
   23.2419 prot_M7XGI7 [cytoplasm] + dihydrolipoamide [mitochondrion] + NAD [mitochondrion] => H+ [mitochondrion] + lipoamide [mitochondrion] + NADH [mitochondrion]
   Genes: RHTO_07860
   Rhea 33059; KEGG R01698; MetaNetX MNXR100066
   Note: Included by getModelFromHomology

23. valine transaminase, mitochondiral, EC 2.6.1.42
   0.0106978 prot_M7WQ90 [cytoplasm] + 2-oxoglutarate [mitochondrion] + L-valine [mitochondrion] => 3-methyl-2-oxobutanoate [mitochondrion] + L-glutamate [mitochondrion]
   Genes: RHTO_08045
   Rhea 24813; KEGG R01214; MetaNetX MNXR96230
   Note: Included by getModelFromHomology

24. acetyl-CoA C-acyltransferase (palmitoyl-CoA), EC 2.3.1.16
   0.83277 prot_M7WZ16 [cytoplasm] + 3-oxooctadecanoyl-CoA [peroxisome] + CoA [peroxisome] => acetyl-CoA [peroxisome] + palmitoyl-CoA [peroxisome]
   Genes: RHTO_00300
   Rhea 35279; MetaNetX MNXR95204
   Note: Included by getModelFromHomology

25. acetyl-CoA C-acyltransferase (palmitoyl-CoA), EC 2.3.1.16
   0.823292 prot_M7X456 [cytoplasm] + 3-oxooctadecanoyl-CoA [peroxisome] + CoA [peroxisome] => acetyl-CoA [peroxisome] + palmitoyl-CoA [peroxisome]
   Genes: RHTO_02848
   Rhea 35279; MetaNetX MNXR95204
   Note: Included by getModelFromHomology

26. acetyl-CoA C-acyltransferase (palmitoyl-CoA), EC 2.3.1.16
   0.824099 prot_M7XHL1 [cytoplasm] + 3-oxooctadecanoyl-CoA [peroxisome] + CoA [peroxisome] => acetyl-CoA [peroxisome] + palmitoyl-CoA [peroxisome]
   Genes: RHTO_07118
   Rhea 35279; MetaNetX MNXR95204
   Note: Included by getModelFromHomology

27. acetyl-CoA C-acyltransferase (tetracosanoyl-CoA), EC 2.3.1.16
   0.83277 prot_M7WZ16 [cytoplasm] + 3-oxohexacosanoyl-CoA [peroxisome] + CoA [peroxisome] => acetyl-CoA [peroxisome] + tetracosanoyl-CoA [peroxisome]
   Genes: RHTO_00300
   MetaNetX MNXR124343
   Note: Included by getModelFromHomology

28. acetyl-CoA C-acyltransferase (tetracosanoyl-CoA), EC 2.3.1.16
   0.823292 prot_M7X456 [cytoplasm] + 3-oxohexacosanoyl-CoA [peroxisome] + CoA [peroxisome] => acetyl-CoA [peroxisome] + tetracosanoyl-CoA [peroxisome]
   Genes: RHTO_02848
   MetaNetX MNXR124343
   Note: Included by getModelFromHomology

29. acetyl-CoA C-acyltransferase (tetracosanoyl-CoA), EC 2.3.1.16
   0.824099 prot_M7XHL1 [cytoplasm] + 3-oxohexacosanoyl-CoA [peroxisome] + CoA [peroxisome] => acetyl-CoA [peroxisome] + tetracosanoyl-CoA [peroxisome]
   Genes: RHTO_07118
   MetaNetX MNXR124343
   Note: Included by getModelFromHomology

30. acetyl-CoA C-acyltransferase (myristoyl-CoA), EC 2.3.1.16
   0.83277 prot_M7WZ16 [cytoplasm] + 3-oxopalmitoyl-CoA [peroxisome] + CoA [peroxisome] => acetyl-CoA [peroxisome] + myristoyl-CoA [peroxisome]
   Genes: RHTO_00300
   Rhea 18161; KEGG R03991; MetaNetX MNXR95203
   Note: Included by getModelFromHomology

31. acetyl-CoA C-acyltransferase (myristoyl-CoA), EC 2.3.1.16
   0.823292 prot_M7X456 [cytoplasm] + 3-oxopalmitoyl-CoA [peroxisome] + CoA [peroxisome] => acetyl-CoA [peroxisome] + myristoyl-CoA [peroxisome]
   Genes: RHTO_02848
   Rhea 18161; KEGG R03991; MetaNetX MNXR95203
   Note: Included by getModelFromHomology

32. acetyl-CoA C-acyltransferase (myristoyl-CoA), EC 2.3.1.16
   0.824099 prot_M7XHL1 [cytoplasm] + 3-oxopalmitoyl-CoA [peroxisome] + CoA [peroxisome] => acetyl-CoA [peroxisome] + myristoyl-CoA [peroxisome]
   Genes: RHTO_07118
   Rhea 18161; KEGG R03991; MetaNetX MNXR95203
   Note: Included by getModelFromHomology

33. acetyl-CoA C-acetyltransferase, EC 2.3.1.9
   11.523 prot_M7WL18 + 2 acetyl-CoA => acetoacetyl-CoA + CoA  (cytoplasm)
   Genes: RHTO_02048
   Rhea 21036; KEGG R00238; MetaNetX MNXR95194
   Note: Included by getModelFromHomology

34. hydroxymethylglutaryl CoA synthase, EC 2.3.3.10
   3.22669 prot_M7XBA0 + acetoacetyl-CoA + acetyl-CoA + H2O => 3-hydroxy-3-methylglutaryl-CoA + CoA + H+  (cytoplasm)
   Genes: RHTO_02305
   Rhea 10188; KEGG R01978; MetaNetX MNXR100660;MNXR107257
   Note: Included by getModelFromHomology

35. acetyl-CoA C-acyltransferase (lauroyl-CoA), EC 2.3.1.16
   0.83277 prot_M7WZ16 [cytoplasm] + 3-oxotetradecanoyl-CoA [peroxisome] + CoA [peroxisome] => acetyl-CoA [peroxisome] + lauroyl-CoA [peroxisome]
   Genes: RHTO_00300
   Rhea 31091; KEGG R03858; MetaNetX MNXR95201
   Note: Included by getModelFromHomology

36. acetyl-CoA C-acyltransferase (lauroyl-CoA), EC 2.3.1.16
   0.823292 prot_M7X456 [cytoplasm] + 3-oxotetradecanoyl-CoA [peroxisome] + CoA [peroxisome] => acetyl-CoA [peroxisome] + lauroyl-CoA [peroxisome]
   Genes: RHTO_02848
   Rhea 31091; KEGG R03858; MetaNetX MNXR95201
   Note: Included by getModelFromHomology

37. acetyl-CoA C-acyltransferase (lauroyl-CoA), EC 2.3.1.16
   0.824099 prot_M7XHL1 [cytoplasm] + 3-oxotetradecanoyl-CoA [peroxisome] + CoA [peroxisome] => acetyl-CoA [peroxisome] + lauroyl-CoA [peroxisome]
   Genes: RHTO_07118
   Rhea 31091; KEGG R03858; MetaNetX MNXR95201
   Note: Included by getModelFromHomology

38. acetyl-CoA C-acyltransferase (octanoyl-CoA), EC 2.3.1.16
   0.83277 prot_M7WZ16 [cytoplasm] + 3-oxodecanoyl-CoA [peroxisome] + CoA [peroxisome] => acetyl-CoA [peroxisome] + octanoyl-CoA [peroxisome]
   Genes: RHTO_00300
   Rhea 31087; KEGG R03778; MetaNetX MNXR95198
   Note: Included by getModelFromHomology

39. acetyl-CoA C-acyltransferase (octanoyl-CoA), EC 2.3.1.16
   0.823292 prot_M7X456 [cytoplasm] + 3-oxodecanoyl-CoA [peroxisome] + CoA [peroxisome] => acetyl-CoA [peroxisome] + octanoyl-CoA [peroxisome]
   Genes: RHTO_02848
   Rhea 31087; KEGG R03778; MetaNetX MNXR95198
   Note: Included by getModelFromHomology

40. acetyl-CoA C-acyltransferase (octanoyl-CoA), EC 2.3.1.16
   0.824099 prot_M7XHL1 [cytoplasm] + 3-oxodecanoyl-CoA [peroxisome] + CoA [peroxisome] => acetyl-CoA [peroxisome] + octanoyl-CoA [peroxisome]
   Genes: RHTO_07118
   Rhea 31087; KEGG R03778; MetaNetX MNXR95198
   Note: Included by getModelFromHomology

41. acetyl-CoA C-acyltransferase (decanoyl-CoA), EC 2.3.1.16
   0.83277 prot_M7WZ16 [cytoplasm] + 3-oxolauroyl-CoA [peroxisome] + CoA [peroxisome] => acetyl-CoA [peroxisome] + decanoyl-CoA [peroxisome]
   Genes: RHTO_00300
   Rhea 31183; KEGG R04742; MetaNetX MNXR95200
   Note: Included by getModelFromHomology

42. acetyl-CoA C-acyltransferase (decanoyl-CoA), EC 2.3.1.16
   0.823292 prot_M7X456 [cytoplasm] + 3-oxolauroyl-CoA [peroxisome] + CoA [peroxisome] => acetyl-CoA [peroxisome] + decanoyl-CoA [peroxisome]
   Genes: RHTO_02848
   Rhea 31183; KEGG R04742; MetaNetX MNXR95200
   Note: Included by getModelFromHomology

43. acetyl-CoA C-acyltransferase (decanoyl-CoA), EC 2.3.1.16
   0.824099 prot_M7XHL1 [cytoplasm] + 3-oxolauroyl-CoA [peroxisome] + CoA [peroxisome] => acetyl-CoA [peroxisome] + decanoyl-CoA [peroxisome]
   Genes: RHTO_07118
   Rhea 31183; KEGG R04742; MetaNetX MNXR95200
   Note: Included by getModelFromHomology

44. aldehyde dehydrogenase (acetaldehyde, NADP), EC 1.2.1.4
   18.9004 prot_M7WN91 + acetaldehyde + H2O + NADP(+) => acetate + 2 H+ + NADPH  (cytoplasm)
   Genes: RHTO_04310
   Rhea 25298; KEGG R00711; MetaNetX MNXR95750
   Note: Included by getModelFromHomology

45. aldehyde dehydrogenase (acetaldehyde, NADP), EC 1.2.1.4
   21.3267 prot_M7X6W7 + acetaldehyde + H2O + NADP(+) => acetate + 2 H+ + NADPH  (cytoplasm)
   Genes: RHTO_04425
   Rhea 25298; KEGG R00711; MetaNetX MNXR95750
   Note: Included by getModelFromHomology

46. aldehyde dehydrogenase (acetaldehyde, NADP), EC 1.2.1.4
   20.1433 prot_M7WKL7 + acetaldehyde + H2O + NADP(+) => acetate + 2 H+ + NADPH  (cytoplasm)
   Genes: RHTO_05838
   Rhea 25298; KEGG R00711; MetaNetX MNXR95750
   Note: Included by getModelFromHomology

47. aldehyde dehydrogenase (acetylaldehyde, NAD), EC 1.2.1.5
   0.0910196 prot_M7WSZ7 [cytoplasm] + acetaldehyde [mitochondrion] + H2O [mitochondrion] + NAD [mitochondrion] => acetate [mitochondrion] + 2 H+ [mitochondrion] + NADH [mitochondrion]
   Genes: RHTO_02062
   Rhea 25294; KEGG R00710; MetaNetX MNXR95749
   Note: Included by getModelFromHomology

48. aldehyde dehydrogenase (acetylaldehyde, NAD), EC 1.2.1.5
   0.394855 prot_M7WN91 [cytoplasm] + acetaldehyde [mitochondrion] + H2O [mitochondrion] + NAD [mitochondrion] => acetate [mitochondrion] + 2 H+ [mitochondrion] + NADH [mitochondrion]
   Genes: RHTO_04310
   Rhea 25294; KEGG R00710; MetaNetX MNXR95749
   Note: Included by getModelFromHomology

49. aldehyde dehydrogenase (acetylaldehyde, NAD), EC 1.2.1.5
   0.445543 prot_M7X6W7 [cytoplasm] + acetaldehyde [mitochondrion] + H2O [mitochondrion] + NAD [mitochondrion] => acetate [mitochondrion] + 2 H+ [mitochondrion] + NADH [mitochondrion]
   Genes: RHTO_04425
   Rhea 25294; KEGG R00710; MetaNetX MNXR95749
   Note: Included by getModelFromHomology

50. aldehyde dehydrogenase (acetylaldehyde, NAD), EC 1.2.1.5
   0.420822 prot_M7WKL7 [cytoplasm] + acetaldehyde [mitochondrion] + H2O [mitochondrion] + NAD [mitochondrion] => acetate [mitochondrion] + 2 H+ [mitochondrion] + NADH [mitochondrion]
   Genes: RHTO_05838
   Rhea 25294; KEGG R00710; MetaNetX MNXR95749
   Note: Included by getModelFromHomology

51. aldehyde dehydrogenase (acetylaldehyde, NADP), EC 1.2.1.5
   0.0910196 prot_M7WSZ7 [cytoplasm] + acetaldehyde [mitochondrion] + H2O [mitochondrion] + NADP(+) [mitochondrion] => acetate [mitochondrion] + 2 H+ [mitochondrion] + NADPH [mitochondrion]
   Genes: RHTO_02062
   Rhea 25298; KEGG R00711; MetaNetX MNXR95750
   Note: Included by getModelFromHomology

52. aldehyde dehydrogenase (acetylaldehyde, NADP), EC 1.2.1.5
   0.394855 prot_M7WN91 [cytoplasm] + acetaldehyde [mitochondrion] + H2O [mitochondrion] + NADP(+) [mitochondrion] => acetate [mitochondrion] + 2 H+ [mitochondrion] + NADPH [mitochondrion]
   Genes: RHTO_04310
   Rhea 25298; KEGG R00711; MetaNetX MNXR95750
   Note: Included by getModelFromHomology

53. aldehyde dehydrogenase (acetylaldehyde, NADP), EC 1.2.1.5
   0.445543 prot_M7X6W7 [cytoplasm] + acetaldehyde [mitochondrion] + H2O [mitochondrion] + NADP(+) [mitochondrion] => acetate [mitochondrion] + 2 H+ [mitochondrion] + NADPH [mitochondrion]
   Genes: RHTO_04425
   Rhea 25298; KEGG R00711; MetaNetX MNXR95750
   Note: Included by getModelFromHomology

54. aldehyde dehydrogenase (acetylaldehyde, NADP), EC 1.2.1.5
   0.420822 prot_M7WKL7 [cytoplasm] + acetaldehyde [mitochondrion] + H2O [mitochondrion] + NADP(+) [mitochondrion] => acetate [mitochondrion] + 2 H+ [mitochondrion] + NADPH [mitochondrion]
   Genes: RHTO_05838
   Rhea 25298; KEGG R00711; MetaNetX MNXR95750
   Note: Included by getModelFromHomology

55. aldehyde dehydrogenase (indole-3-acetaldehyde, NAD), EC 1.2.1.5
   0.0910196 prot_M7WSZ7 [cytoplasm] + H2O [mitochondrion] + indol-3-ylacetaldehyde [mitochondrion] + NAD [mitochondrion] => 2 H+ [mitochondrion] + indole-3-acetate [mitochondrion] + NADH [mitochondrion]
   Genes: RHTO_02062
   Rhea 30867; KEGG R02678; MetaNetX MNXR95744
   Note: Included by getModelFromHomology

56. aldehyde dehydrogenase (indole-3-acetaldehyde, NAD), EC 1.2.1.5
   0.267458 prot_M7WN91 [cytoplasm] + H2O [mitochondrion] + indol-3-ylacetaldehyde [mitochondrion] + NAD [mitochondrion] => 2 H+ [mitochondrion] + indole-3-acetate [mitochondrion] + NADH [mitochondrion]
   Genes: RHTO_04310
   Rhea 30867; KEGG R02678; MetaNetX MNXR95744
   Note: Included by getModelFromHomology

57. aldehyde dehydrogenase (indole-3-acetaldehyde, NAD), EC 1.2.1.5
   0.301792 prot_M7X6W7 [cytoplasm] + H2O [mitochondrion] + indol-3-ylacetaldehyde [mitochondrion] + NAD [mitochondrion] => 2 H+ [mitochondrion] + indole-3-acetate [mitochondrion] + NADH [mitochondrion]
   Genes: RHTO_04425
   Rhea 30867; KEGG R02678; MetaNetX MNXR95744
   Note: Included by getModelFromHomology

58. aldehyde dehydrogenase (indole-3-acetaldehyde, NAD), EC 1.2.1.5
   0.285047 prot_M7WKL7 [cytoplasm] + H2O [mitochondrion] + indol-3-ylacetaldehyde [mitochondrion] + NAD [mitochondrion] => 2 H+ [mitochondrion] + indole-3-acetate [mitochondrion] + NADH [mitochondrion]
   Genes: RHTO_05838
   Rhea 30867; KEGG R02678; MetaNetX MNXR95744
   Note: Included by getModelFromHomology